Metabolic pathways - Enterobacter kobei DSM 13645 (part 5 of 10)
KEGG pathway ekb01100
Organism: Enterobacter kobei DSM 13645 (Prokaryotes > Bacteria > Enterobacteria > Enterobacter)
Projected from a reference pathway through KEGG orthologs, so not all of it need apply to this organism.
Only part of this genome's gene assignments is listed here.

## Lipoic acid biosynthesis, plants and bacteria, octanoyl-ACP => dihydrolipoyl-E2/H (module M00881, complete in this genome)
2. [Lipoyl-carrier protein E2]-N6-octanoyl-L-lysine <=> Enzyme N6-(dihydrolipoyl)lysine. [Lipoyl-carrier protein E2]-N6-octanoyl-L-lysine + [Fe-S] cluster scaffold protein carrying a [4Fe-4S]2+ cluster + 2 S-Adenosyl-L-methionine + 2 Reduced [2Fe-2S] ferredoxin + 8 H+ <=> Enzyme N6-(dihydrolipoyl)lysine + [Fe-S] cluster scaffold protein + 2 Hydrogen sulfide + 4 Fe2+ + 2 L-Methionine + 2 5'-Deoxyadenosine + 2 Oxidized [2Fe-2S] ferredoxin (R12423, EC 2.8.1.8). Catalysed by lipoyl synthase: BFV64_05935.
3. From the substrate of step 1: Octanoyl-[acp] <=> [Glycine cleavage system H]-N6-octanoyl-L-lysine. Octanoyl-[acp] + Glycine cleavage system H <=> [Glycine cleavage system H]-N6-octanoyl-L-lysine + Acyl-carrier protein (R12428, EC 2.3.1.181). Catalysed by lipoyl(octanoyl) transferase: BFV64_05945.
4. [Glycine cleavage system H]-N6-octanoyl-L-lysine <=> Dihydrolipoylprotein. [Glycine cleavage system H]-N6-octanoyl-L-lysine + [Fe-S] cluster scaffold protein carrying a [4Fe-4S]2+ cluster + 2 S-Adenosyl-L-methionine + 2 Reduced [2Fe-2S] ferredoxin + 8 H+ <=> Dihydrolipoylprotein + [Fe-S] cluster scaffold protein + 2 Hydrogen sulfide + 4 Fe2+ + 2 L-Methionine + 2 5'-Deoxyadenosine + 2 Oxidized [2Fe-2S] ferredoxin (R12424, EC 2.8.1.8). Catalysed by lipoyl synthase: BFV64_05935.

## Aerobactin biosynthesis, lysine => aerobactin (module M00918, complete in this genome)
1. L-Lysine <=> N6-Hydroxy-L-lysine. L-Lysine + Oxygen + NADPH + H+ <=> N6-Hydroxy-L-lysine + NADP+ + H2O (R00448, EC 1.14.13.59). Catalysed by lysine N6-hydroxylase: BFV64_14425.
2. N6-Hydroxy-L-lysine <=> N6-Acetyl-N6-hydroxy-L-lysine. Acetyl-CoA + N6-Hydroxy-L-lysine <=> CoA + N6-Acetyl-N6-hydroxy-L-lysine (R03168, EC 2.3.1.102). Catalysed by acetyl CoA:N6-hydroxylysine acetyl transferase: BFV64_14415.
3. N6-Acetyl-N6-hydroxy-L-lysine + Citrate <=> N2-Citryl-N6-acetyl-N6-hydroxy-L-lysine. Citrate + N6-Acetyl-N6-hydroxy-L-lysine + ATP <=> N2-Citryl-N6-acetyl-N6-hydroxy-L-lysine + AMP + Diphosphate (R10090, EC 6.3.2.38). Catalysed by N2-citryl-N6-acetyl-N6-hydroxylysine synthase: BFV64_14410.
4. N2-Citryl-N6-acetyl-N6-hydroxy-L-lysine <=> Aerobactin. N2-Citryl-N6-acetyl-N6-hydroxy-L-lysine + N6-Acetyl-N6-hydroxy-L-lysine + ATP <=> Aerobactin + AMP + Diphosphate (R10091, EC 6.3.2.39). Catalysed by aerobactin synthase: BFV64_14420.

## Thiamine salvage pathway, HMP/HET => TMP (module M00899, complete in this genome)
1. 5-(2-Hydroxyethyl)-4-methylthiazole <=> 4-Methyl-5-(2-phosphooxyethyl)thiazole. ATP + 5-(2-Hydroxyethyl)-4-methylthiazole <=> ADP + 4-Methyl-5-(2-phosphooxyethyl)thiazole (R04448, EC 2.7.1.50). Catalysed by hydroxyethylthiazole kinase: BFV64_14920.
2. New starting compound: 4-Amino-5-hydroxymethyl-2-methylpyrimidine <=> 4-Amino-2-methyl-5-(phosphooxymethyl)pyrimidine. ATP + 4-Amino-5-hydroxymethyl-2-methylpyrimidine <=> ADP + 4-Amino-2-methyl-5-(phosphooxymethyl)pyrimidine (R03471, EC 2.7.1.49). Catalysed by hydroxymethylpyrimidine/phosphomethylpyrimidine kinase: BFV64_14915.
3. 4-Amino-2-methyl-5-(phosphooxymethyl)pyrimidine <=> 4-Amino-5-hydroxymethyl-2-methylpyrimidine diphosphate. Reaction R04509 (BFV64_14915), as in step 7 of module M00127.
4. 4-Amino-5-hydroxymethyl-2-methylpyrimidine diphosphate + 4-Methyl-5-(2-phosphooxyethyl)thiazole <=> Thiamin monophosphate. 4-Amino-5-hydroxymethyl-2-methylpyrimidine diphosphate + 4-Methyl-5-(2-phosphooxyethyl)thiazole <=> Diphosphate + Thiamin monophosphate (R03223, EC 2.5.1.3). Catalysed by thiamine-phosphate pyrophosphorylase: BFV64_00990.

## dTDP-D-Fuc4NAc biosynthesis, Glc-1P => dTDP-D-Fuc4NAc (module M01025, complete in this genome)
1. D-Glucose 1-phosphate <=> dTDP-glucose. Reaction R02328 (BFV64_14640), as in step 1 of module M00793.
2. dTDP-glucose <=> dTDP-4-oxo-6-deoxy-D-glucose. Reaction R06513 (BFV64_14645), as in step 2 of module M00793.
3. dTDP-4-oxo-6-deoxy-D-glucose <=> dTDP-4-amino-4,6-dideoxy-D-galactose. dTDP-4-amino-4,6-dideoxy-D-galactose + 2-Oxoglutarate <=> dTDP-4-oxo-6-deoxy-D-glucose + L-Glutamate (R04438, EC 2.6.1.59). Catalysed by dTDP-4-amino-4,6-dideoxygalactose transaminase: BFV64_22695.
4. dTDP-4-amino-4,6-dideoxy-D-galactose <=> dTDP-4-acetamido-4,6-dideoxy-alpha-D-galactose. Acetyl-CoA + dTDP-4-amino-4,6-dideoxy-D-galactose <=> CoA + dTDP-4-acetamido-4,6-dideoxy-alpha-D-galactose (R10142, EC 2.3.1.210). Catalysed by dTDP-4-amino-4,6-dideoxy-D-galactose acyltransferase: BFV64_22700.

## Serine biosynthesis, glycerate-3P => serine (module M00020, complete in this genome)
1. 3-Phospho-D-glycerate <=> 3-Phosphonooxypyruvate. 3-Phospho-D-glycerate + NAD+ <=> 3-Phosphonooxypyruvate + NADH + H+ (R01513, EC 1.1.1.95). Catalysed by D-3-phosphoglycerate dehydrogenase / 2-oxoglutarate reductase: BFV64_19085.
2. 3-Phosphonooxypyruvate <=> O-Phospho-L-serine. O-Phospho-L-serine + 2-Oxoglutarate <=> 3-Phosphonooxypyruvate + L-Glutamate (R04173, EC 2.6.1.52). Catalysed by phosphoserine aminotransferase: BFV64_07320.
3. O-Phospho-L-serine <=> L-Serine. O-Phospho-L-serine + H2O <=> L-Serine + Orthophosphate (R00582, EC 3.1.3.3). Catalysed by phosphoserine phosphatase: BFV64_02950.

## Proline biosynthesis, glutamate => proline (module M00015, complete in this genome)
1. L-Glutamate <=> L-Glutamyl 5-phosphate. ATP + L-Glutamate <=> ADP + L-Glutamyl 5-phosphate (R00239, EC 2.7.2.11). Catalysed by glutamate 5-kinase: BFV64_04210.
2. L-Glutamyl 5-phosphate <=> L-Glutamate 5-semialdehyde. L-Glutamate 5-semialdehyde + Orthophosphate + NADP+ <=> L-Glutamyl 5-phosphate + NADPH + H+ (R03313, EC 1.2.1.41). Catalysed by glutamate-5-semialdehyde dehydrogenase: BFV64_04215.
3. L-Glutamate 5-semialdehyde <=> (S)-1-Pyrroline-5-carboxylate. L-Glutamate 5-semialdehyde <=> (S)-1-Pyrroline-5-carboxylate + H2O (R03314). Non-enzymatic.
4. (S)-1-Pyrroline-5-carboxylate <=> L-Proline. L-Proline + NADP+ <=> (S)-1-Pyrroline-5-carboxylate + NADPH + H+ (R01251, EC 1.5.1.2). Catalysed by pyrroline-5-carboxylate reductase: BFV64_04690.

## UDP-Glc biosynthesis, Glc => UDP-Glc (module M00549, complete in this genome)
1. alpha-D-Glucose <=> alpha-D-Glucose 6-phosphate. Reaction R01786 (BFV64_16035), as in step 1 of module M00001.
2. alpha-D-Glucose 6-phosphate <=> D-Glucose 1-phosphate. D-Glucose 1-phosphate <=> alpha-D-Glucose 6-phosphate (R00959, EC 5.4.2.2). Catalysed by phosphoglucomutase: BFV64_06170.
3. D-Glucose 1-phosphate <=> UDP-glucose. UTP + D-Glucose 1-phosphate <=> Diphosphate + UDP-glucose (R00289, EC 2.7.7.9). Catalysed by UTP--glucose-1-phosphate uridylyltransferase: BFV64_12925, BFV64_14710.

## Betaine biosynthesis, choline => betaine (module M00555, complete in this genome)
1. Choline <=> Betaine aldehyde. Choline + Acceptor <=> Betaine aldehyde + Reduced acceptor (R01025, EC 1.1.99.1). Catalysed by choline dehydrogenase: BFV64_05625.
2. Betaine aldehyde <=> Betaine. Betaine aldehyde + NAD+ + H2O <=> Betaine + NADH + 2 H+ (R02565, EC 1.2.1.8). Catalysed by betaine-aldehyde dehydrogenase: BFV64_05630. Alternatively: Betaine aldehyde + NADP+ + H2O <=> Betaine + NADPH + 2 H+ (R02566, EC 1.2.1.8). Catalysed by betaine-aldehyde dehydrogenase: BFV64_05630.

## Assimilatory nitrate reduction, nitrate => ammonia (module M00531, complete in this genome)
1. Nitrate <=> Nitrite. Nitrite + Acceptor + H2O <=> Nitrate + Reduced acceptor (R00798, EC 1.7.99.-). Catalysed by nitrate reductase / nitrite oxidoreductase, alpha subunit: BFV64_11835, BFV64_12990; nitrate reductase / nitrite oxidoreductase, beta subunit: BFV64_11840, BFV64_12985; assimilatory nitrate reductase catalytic subunit: BFV64_13015; nitrate reductase gamma subunit: BFV64_11850, BFV64_12975.
2. Nitrite <=> Ammonia. Ammonia + 3 NAD+ + 2 H2O <=> Nitrite + 3 NADH + 3 H+ (R00787, EC 1.7.1.15, 1.7.1.4). Catalysed by nitrite reductase [NAD(P)H]: BFV64_13020; nitrite reductase (NADH) large subunit: BFV64_21825; nitrite reductase (NADH) small subunit: nirD (BFV64_21830). Alternatively: Ammonia + 3 NADP+ + 2 H2O <=> Nitrite + 3 NADPH + 3 H+ (R00789, EC 1.7.1.4). Catalysed by nitrite reductase [NAD(P)H]: BFV64_13020.

## Phosphatidylethanolamine (PE) biosynthesis, PA => PS => PE (module M00093, complete in this genome)
1. Phosphatidate <=> CDP-diacylglycerol. CTP + Phosphatidate <=> Diphosphate + CDP-diacylglycerol (R01799, EC 2.7.7.41). Catalysed by phosphatidate cytidylyltransferase: cdsA (BFV64_03865).
2. CDP-diacylglycerol <=> Phosphatidylserine. CDP-diacylglycerol + L-Serine <=> CMP + Phosphatidylserine (R01800, EC 2.7.8.8). Catalysed by CDP-diacylglycerol---serine O-phosphatidyltransferase: pssA (BFV64_17015).
3. Phosphatidylserine <=> Phosphatidylethanolamine. Phosphatidylserine <=> Phosphatidylethanolamine + CO2 (R02055, EC 4.1.1.65). Catalysed by phosphatidylserine decarboxylase: BFV64_01675.

## Arginine biosynthesis, ornithine => arginine (module M00844, complete in this genome)
1. Carbamoyl phosphate + L-Ornithine <=> L-Citrulline. Carbamoyl phosphate + L-Ornithine <=> Orthophosphate + L-Citrulline (R01398, EC 2.1.3.3). Catalysed by ornithine carbamoyltransferase: BFV64_02230, BFV64_02275.
2. L-Citrulline + L-Aspartate <=> N-(L-Arginino)succinate. ATP + L-Citrulline + L-Aspartate <=> AMP + Diphosphate + N-(L-Arginino)succinate (R01954, EC 6.3.4.5). Catalysed by argininosuccinate synthase: BFV64_20760.
3. N-(L-Arginino)succinate <=> L-Arginine + Fumarate. N-(L-Arginino)succinate <=> Fumarate + L-Arginine (R01086, EC 4.3.2.1). Catalysed by argininosuccinate lyase: BFV64_22875.

## GDP-Man biosynthesis, Fru-6P => GDP-Man (module M01000, complete in this genome)
1. D-Fructose 6-phosphate <=> D-Mannose 6-phosphate. D-Mannose 6-phosphate <=> D-Fructose 6-phosphate (R00772, EC 5.3.1.8). Catalysed by mannose-6-phosphate isomerase: BFV64_10200.
2. D-Mannose 6-phosphate <=> D-Mannose 1-phosphate (R01818, EC 5.4.2.8). Catalysed by phosphomannomutase: BFV64_14700, BFV64_14740, BFV64_22515.
3. D-Mannose 1-phosphate <=> GDP-mannose. GTP + D-Mannose 1-phosphate <=> Diphosphate + GDP-mannose (R00885, EC 2.7.7.13). Catalysed by mannose-1-phosphate guanylyltransferase: BFV64_14705, BFV64_14745.

## Cysteine biosynthesis, serine => cysteine (module M00021, complete in this genome)
1. L-Serine <=> O-Acetyl-L-serine. L-Serine + Acetyl-CoA <=> O-Acetyl-L-serine + CoA (R00586, EC 2.3.1.30). Catalysed by serine O-acetyltransferase: BFV64_00580.
2. O-Acetyl-L-serine + Hydrogen sulfide <=> L-Cysteine. O-Acetyl-L-serine + Hydrogen sulfide <=> L-Cysteine + Acetate (R00897, EC 2.5.1.47). Catalysed by cysteine synthase: BFV64_16175.

## C10-C20 isoprenoid biosynthesis, bacteria (module M00364, complete in this genome)
1. Dimethylallyl diphosphate + Isopentenyl diphosphate <=> Geranyl diphosphate. Dimethylallyl diphosphate + Isopentenyl diphosphate <=> Diphosphate + Geranyl diphosphate (R01658, EC 2.5.1.1). Catalysed by farnesyl diphosphate synthase: BFV64_04865.
2. Geranyl diphosphate + Isopentenyl diphosphate <=> trans,trans-Farnesyl diphosphate. Geranyl diphosphate + Isopentenyl diphosphate <=> Diphosphate + trans,trans-Farnesyl diphosphate (R02003, EC 2.5.1.10). Catalysed by farnesyl diphosphate synthase: BFV64_04865.
3. trans,trans-Farnesyl diphosphate + Isopentenyl diphosphate <=> Geranylgeranyl diphosphate. Reaction R02061.

## Cysteine biosynthesis, homocysteine + serine => cysteine (module M00338, complete in this genome)
1. L-Serine + L-Homocysteine <=> L-Cystathionine. L-Serine + L-Homocysteine <=> L-Cystathionine + H2O (R01290, EC 4.2.1.22). Catalysed by cystathionine beta-synthase: BFV64_09535.
2. L-Cystathionine <=> L-Cysteine. L-Cystathionine + H2O <=> L-Cysteine + Ammonia + 2-Oxobutanoate (R01001, EC 4.4.1.1). Catalysed by cystathionine gamma-lyase: BFV64_09530.

## Glutathione biosynthesis, glutamate => glutathione (module M00118, complete in this genome)
1. L-Glutamate <=> gamma-L-Glutamyl-L-cysteine. ATP + L-Glutamate + L-Cysteine <=> ADP + Orthophosphate + gamma-L-Glutamyl-L-cysteine (R00894, EC 6.3.2.2). Catalysed by glutamate---cysteine ligase: BFV64_18155.
2. gamma-L-Glutamyl-L-cysteine <=> Glutathione. ATP + gamma-L-Glutamyl-L-cysteine + Glycine <=> ADP + Orthophosphate + Glutathione (R00497, EC 6.3.2.3). Catalysed by glutathione synthase: BFV64_19290.

## Phosphate acetyltransferase-acetate kinase pathway, acetyl-CoA => acetate (module M00579, complete in this genome)
1. Acetyl-CoA <=> Acetyl phosphate. Acetyl-CoA + Orthophosphate <=> CoA + Acetyl phosphate (R00230, EC 2.3.1.8). Catalysed by phosphate acetyltransferase: BFV64_15740.
2. Acetyl phosphate <=> Acetate. ATP + Acetate <=> ADP + Acetyl phosphate (R00315, EC 2.7.2.1). Catalysed by acetate kinase: BFV64_15735.

## Glycogen degradation, glycogen => glucose-6P (module M00855, complete in this genome)
1. Starch <=> D-Glucose 1-phosphate. Starch + Orthophosphate <=> Amylose + D-Glucose 1-phosphate (R02111, EC 2.4.1.1). Catalysed by glycogen phosphorylase: BFV64_22010, BFV64_22050; 4-alpha-glucanotransferase: BFV64_22005; glycogen debranching enzyme: BFV64_22065.
2. D-Glucose 1-phosphate <=> D-Glucose 6-phosphate (R08639, EC 5.4.2.2). Catalysed by phosphoglucomutase: BFV64_06170.

## Proline degradation, proline => glutamate (module M00970, complete in this genome)
1. L-Proline <=> (S)-1-Pyrroline-5-carboxylate. L-Proline + Quinone <=> (S)-1-Pyrroline-5-carboxylate + Hydroquinone (R01253, EC 1.5.5.2). Catalysed by RHH-type transcriptional regulator, proline utilization regulon repressor / proline dehydrogenase / delta 1-pyrroline-5-carboxylate dehydrogenase: putA (BFV64_08150).
2. (S)-1-Pyrroline-5-carboxylate <=> L-Glutamate 5-semialdehyde. L-Glutamate 5-semialdehyde <=> (S)-1-Pyrroline-5-carboxylate + H2O (R03314). Non-enzymatic.
3. L-Glutamate 5-semialdehyde <=> L-Glutamate. L-Glutamate 5-semialdehyde + NADP+ + H2O <=> L-Glutamate + NADPH + H+ (R13148, EC 1.2.1.88). Catalysed by RHH-type transcriptional regulator, proline utilization regulon repressor / proline dehydrogenase / delta 1-pyrroline-5-carboxylate dehydrogenase: putA.

## GDP-L-Fuc biosynthesis, GDP-Man => GDP-L-Fuc (module M01016, complete in this genome)
1. GDP-mannose <=> GDP-4-dehydro-6-deoxy-D-mannose. GDP-mannose <=> GDP-4-dehydro-6-deoxy-D-mannose + H2O (R00888, EC 4.2.1.47). Catalysed by GDPmannose 4,6-dehydratase: BFV64_14765.
2. GDP-4-dehydro-6-deoxy-D-mannose <=> GDP-L-fucose. GDP-L-fucose + NADP+ <=> GDP-4-dehydro-6-deoxy-D-mannose + NADPH + H+ (R05692, EC 1.1.1.271). Catalysed by GDP-L-fucose synthase: BFV64_14760.

## UDP-ManNAcA biosynthesis, UDP-GlcNAc => UDP-ManNAcA (module M01014, complete in this genome)
1. UDP-N-acetyl-alpha-D-glucosamine <=> UDP-N-acetyl-D-mannosamine (R00420, EC 5.1.3.14). Catalysed by UDP-N-acetylglucosamine 2-epimerase (non-hydrolysing): BFV64_22710.
2. UDP-N-acetyl-D-mannosamine <=> UDP-N-acetyl-D-mannosaminouronate. UDP-N-acetyl-D-mannosamine + 2 NAD+ + H2O <=> UDP-N-acetyl-D-mannosaminouronate + 2 NADH + 2 H+ (R03317, EC 1.1.1.336). Catalysed by UDP-N-acetyl-D-mannosaminuronic acid dehydrogenase: wecC (BFV64_22705).

## Reductive citrate cycle (Arnon-Buchanan cycle) (module M00173, partly present)
1. Acetyl-CoA <=> Pyruvate. Reaction R01196 (BFV64_12095), as in the alternative to steps 1-3 of module M00307. Alternatively: Reaction R10866 (BFV64_12095), as in the alternative to steps 1-3 of module M00307.
2. Pyruvate <=> Phosphoenolpyruvate. ATP + Pyruvate + H2O <=> AMP + Phosphoenolpyruvate + Orthophosphate (R00199, EC 2.7.9.2). Catalysed by pyruvate, water dikinase: BFV64_09375.
3. Phosphoenolpyruvate <=> Oxaloacetate. Orthophosphate + Oxaloacetate <=> H2O + Phosphoenolpyruvate + CO2 (R00345, EC 4.1.1.31). Catalysed by phosphoenolpyruvate carboxylase: BFV64_22895.
4. Oxaloacetate <=> (S)-Malate. Reaction R00342 (BFV64_21085), as in step 10 of module M00009.
5. (S)-Malate <=> Fumarate. Reaction R01082 (BFV64_09555, BFV64_10205, BFV64_14365, BFV64_10210), as in step 9 of module M00009.
6. Fumarate <=> Succinate. Reaction R02164 (BFV64_06265, BFV64_06270, sdhC, BFV64_06260, BFV64_01655, BFV64_01650, BFV64_01645, BFV64_01640), as in step 8 of module M00009. Alternatively: Succinate + NAD+ <=> Fumarate + NADH + H+ (R00402, EC 1.3.1.6). Catalysed by fumarate reductase (NADH): BFV64_14355.
7. Succinate <=> Succinyl-CoA. Reaction R00405 (BFV64_06290, BFV64_06285), as in step 7 of module M00009.
8. Succinyl-CoA <=> 2-Oxoglutarate. Reaction R01197.
9. 2-Oxoglutarate <=> Isocitrate. Reaction R00267 (BFV64_08910), as in step 3 of module M00009.
10. Isocitrate <=> cis-Aconitate. Reaction R01900 (BFV64_03535, BFV64_12410), as in step 2 of module M00009.
11. cis-Aconitate <=> Citrate. Reaction R01325 (BFV64_03535, BFV64_12410), as in step 2 of module M00009.
12. Citrate <=> (3S)-Citryl-CoA. Reaction R01322.
13. (3S)-Citryl-CoA <=> Oxaloacetate + Acetyl-CoA. Reaction R00354.

## Reductive pentose phosphate cycle (Calvin cycle) (module M00165, partly present)
1. CO2 + D-Ribulose 1,5-bisphosphate <=> 3-Phospho-D-glycerate. Reaction R00024.
2. 3-Phospho-D-glycerate <=> 3-Phospho-D-glyceroyl phosphate. Reaction R01512 (BFV64_19120), as in step 7 of module M00001.
3. 3-Phospho-D-glyceroyl phosphate <=> D-Glyceraldehyde 3-phosphate. Reaction R01061 (BFV64_09000, BFV64_11010, BFV64_13335), as in step 6 of module M00001.
4. D-Glyceraldehyde 3-phosphate <=> Glycerone phosphate. Reaction R01015 (BFV64_23015), as in step 5 of module M00001.
5. D-Glyceraldehyde 3-phosphate + Glycerone phosphate <=> D-Fructose 1,6-bisphosphate. Reaction R01068 (BFV64_19115, BFV64_14890), as in step 4 of module M00001.
6. D-Fructose 1,6-bisphosphate <=> D-Fructose 6-phosphate. Reaction R00762 (BFV64_22995, BFV64_02060), as in step 8 of module M00003.
7. D-Fructose 6-phosphate + D-Glyceraldehyde 3-phosphate <=> D-Erythrose 4-phosphate + D-Xylulose 5-phosphate. Reaction R01067 (BFV64_15750, BFV64_15755, BFV64_16265, BFV64_19130), as in step 8 of module M00004.
8. D-Erythrose 4-phosphate + Glycerone phosphate <=> Sedoheptulose 1,7-bisphosphate. Sedoheptulose 1,7-bisphosphate <=> Glycerone phosphate + D-Erythrose 4-phosphate (R01829, EC 4.1.2.13). Catalysed by fructose-bisphosphate aldolase, class II: BFV64_19115; fructose-bisphosphate aldolase, class I: BFV64_14890.
9. From the product of step 7: D-Erythrose 4-phosphate + D-Fructose 6-phosphate <=> Sedoheptulose 7-phosphate + D-Glyceraldehyde 3-phosphate. Reaction R08575 (BFV64_03065, BFV64_16260), as in step 7 of module M00004.
10. From the product of step 8: Sedoheptulose 1,7-bisphosphate <=> Sedoheptulose 7-phosphate. Reaction R01845.
11. Sedoheptulose 7-phosphate + D-Glyceraldehyde 3-phosphate <=> D-Ribose 5-phosphate + D-Xylulose 5-phosphate. Reaction R01641 (BFV64_15750, BFV64_15755, BFV64_16265, BFV64_19130), as in step 6 of module M00004.
12. D-Ribose 5-phosphate <=> D-Ribulose 5-phosphate. Reaction R01056 (BFV64_19090), as in step 5 of module M00004.
13. From the product of step 11: D-Xylulose 5-phosphate <=> D-Ribulose 5-phosphate. Reaction R01529 (BFV64_21855), as in step 4 of module M00004.
14. D-Ribulose 5-phosphate <=> D-Ribulose 1,5-bisphosphate. ATP + D-Ribulose 5-phosphate <=> ADP + D-Ribulose 1,5-bisphosphate (R01523, EC 2.7.1.19). Catalysed by phosphoribulokinase: BFV64_21775.

## Methionine salvage pathway (module M00034, partly present)
1. L-Methionine <=> S-Adenosyl-L-methionine. Orthophosphate + Diphosphate + S-Adenosyl-L-methionine <=> ATP + L-Methionine + H2O (R00177, EC 2.5.1.6). Catalysed by S-adenosylmethionine synthetase: BFV64_19265.
2. S-Adenosyl-L-methionine <=> S-Adenosylmethioninamine. Reaction R00178 (BFV64_03575), as in step 3 of module M00133.
3. S-Adenosylmethioninamine <=> 5'-Methylthioadenosine. Reaction R01920 (BFV64_03580), as in step 4 of module M00133.
4. 5'-Methylthioadenosine <=> 5-Methylthio-D-ribose. Reaction R01401.
5. 5-Methylthio-D-ribose <=> S-Methyl-5-thio-D-ribose 1-phosphate. ATP + 5-Methylthio-D-ribose <=> ADP + S-Methyl-5-thio-D-ribose 1-phosphate (R04143, EC 2.7.1.100). Catalysed by 5-methylthioribose kinase: BFV64_05800.
  Alternative to steps 4-5: 5'-Methylthioadenosine <=> S-Methyl-5-thio-D-ribose 1-phosphate. 5'-Methylthioadenosine + Orthophosphate <=> Adenine + S-Methyl-5-thio-D-ribose 1-phosphate (R01402, EC 2.4.2.28). Catalysed by purine-nucleoside/S-methyl-5'-thioadenosine phosphorylase / adenosine deaminase: BFV64_17060.
6. S-Methyl-5-thio-D-ribose 1-phosphate <=> S-Methyl-5-thio-D-ribulose 1-phosphate (R04420, EC 5.3.1.23). Catalysed by methylthioribose-1-phosphate isomerase: BFV64_05805.
7. S-Methyl-5-thio-D-ribulose 1-phosphate <=> 2,3-Diketo-5-methylthiopentyl-1-phosphate. S-Methyl-5-thio-D-ribulose 1-phosphate <=> 2,3-Diketo-5-methylthiopentyl-1-phosphate + H2O (R07392, EC 4.2.1.109). Catalysed by methylthioribulose-1-phosphate dehydratase: BFV64_05825.
8. 2,3-Diketo-5-methylthiopentyl-1-phosphate <=> 2-Hydroxy-3-keto-5-methylthiopentenyl-1-phosphate. Reaction R07393.
9. 2-Hydroxy-3-keto-5-methylthiopentenyl-1-phosphate <=> 1,2-Dihydroxy-5-(methylthio)pent-1-en-3-one. Reaction R07394.
  Alternative to steps 8-9: 2,3-Diketo-5-methylthiopentyl-1-phosphate <=> 1,2-Dihydroxy-5-(methylthio)pent-1-en-3-one. 2,3-Diketo-5-methylthiopentyl-1-phosphate + H2O <=> 1,2-Dihydroxy-5-(methylthio)pent-1-en-3-one + Orthophosphate (R07395, EC 3.1.3.77). Catalysed by enolase-phosphatase E1: BFV64_05820.
10. 1,2-Dihydroxy-5-(methylthio)pent-1-en-3-one <=> 4-Methylthio-2-oxobutanoic acid. 1,2-Dihydroxy-5-(methylthio)pent-1-en-3-one + Oxygen <=> 4-Methylthio-2-oxobutanoic acid + Formate (R07364, EC 1.13.11.54). Catalysed by 1,2-dihydroxy-3-keto-5-methylthiopentene dioxygenase: BFV64_05815.
11. 4-Methylthio-2-oxobutanoic acid => L-Methionine. Reaction R07396 or R12507.

## Phenylacetate degradation, phenylaxetate => acetyl-CoA/succinyl-CoA (module M00878, partly present)
1. Phenylacetic acid <=> Phenylacetyl-CoA. ATP + Phenylacetic acid + CoA <=> AMP + Diphosphate + Phenylacetyl-CoA (R02539, EC 6.2.1.30). Catalysed by phenylacetate-CoA ligase: BFV64_10720.
2. Phenylacetyl-CoA <=> 2-(1,2-Epoxy-1,2-dihydrophenyl)acetyl-CoA. Phenylacetyl-CoA + Oxygen + NADPH + H+ <=> 2-(1,2-Epoxy-1,2-dihydrophenyl)acetyl-CoA + H2O + NADP+ (R09838, EC 1.14.13.149). Catalysed by ring-1,2-phenylacetyl-CoA epoxidase subunit PaaA: BFV64_10670; ring-1,2-phenylacetyl-CoA epoxidase subunit PaaC: BFV64_10680.
3. 2-(1,2-Epoxy-1,2-dihydrophenyl)acetyl-CoA <=> 2-Oxepin-2(3H)-ylideneacetyl-CoA (R09837, EC 5.3.3.18). Catalysed by 2-(1,2-epoxy-1,2-dihydrophenyl)acetyl-CoA isomerase: BFV64_10700.
4. 2-Oxepin-2(3H)-ylideneacetyl-CoA <=> 3-Oxo-5,6-dehydrosuberyl-CoA semialdehyde. 2-Oxepin-2(3H)-ylideneacetyl-CoA + H2O <=> 3-Oxo-5,6-dehydrosuberyl-CoA semialdehyde (R09836, EC 3.3.2.12). Catalysed by oxepin-CoA hydrolase / 3-oxo-5,6-dehydrosuberyl-CoA semialdehyde dehydrogenase: BFV64_10665.
5. 3-Oxo-5,6-dehydrosuberyl-CoA semialdehyde <=> 3-Oxo-5,6-dehydrosuberyl-CoA. 3-Oxo-5,6-dehydrosuberyl-CoA semialdehyde + NADP+ + H2O <=> 3-Oxo-5,6-dehydrosuberyl-CoA + NADPH + H+ (R09820, EC 1.2.1.91). Catalysed by oxepin-CoA hydrolase / 3-oxo-5,6-dehydrosuberyl-CoA semialdehyde dehydrogenase: BFV64_10665.
6. 3-Oxo-5,6-dehydrosuberyl-CoA <=> 5-Carboxy-2-pentenoyl-CoA. 3-Oxo-5,6-dehydrosuberyl-CoA + CoA <=> 5-Carboxy-2-pentenoyl-CoA + Acetyl-CoA (R09839, EC 2.3.1.223). Catalysed by 3-oxo-5,6-didehydrosuberyl-CoA/3-oxoadipyl-CoA thiolase: BFV64_10715; 2-(1,2-epoxy-1,2-dihydrophenyl)acetyl-CoA isomerase: BFV64_10700.
7. 5-Carboxy-2-pentenoyl-CoA <=> (3S)-3-Hydroxyadipyl-CoA. 5-Carboxy-2-pentenoyl-CoA + H2O <=> (3S)-3-Hydroxyadipyl-CoA (R06942, EC 4.2.1.17). Catalysed by enoyl-CoA hydratase: BFV64_10695; 3-hydroxyacyl-CoA dehydrogenase / enoyl-CoA hydratase / 3-hydroxybutyryl-CoA epimerase: BFV64_15950; 3-hydroxyacyl-CoA dehydrogenase / enoyl-CoA hydratase / 3-hydroxybutyryl-CoA epimerase / enoyl-CoA isomerase: BFV64_22410.
8. (3S)-3-Hydroxyadipyl-CoA <=> 3-Oxoadipyl-CoA. (3S)-3-Hydroxyadipyl-CoA + NAD+ <=> 3-Oxoadipyl-CoA + NADH + H+ (R06941, EC 1.1.1.157, 1.1.1.35). Catalysed by 3-hydroxybutyryl-CoA dehydrogenase: BFV64_10705; 3-hydroxyacyl-CoA dehydrogenase / enoyl-CoA hydratase / 3-hydroxybutyryl-CoA epimerase: BFV64_15950; 3-hydroxyacyl-CoA dehydrogenase / enoyl-CoA hydratase / 3-hydroxybutyryl-CoA epimerase / enoyl-CoA isomerase: BFV64_22410.
9. 3-Oxoadipyl-CoA <=> Succinyl-CoA. Succinyl-CoA + Acetyl-CoA <=> CoA + 3-Oxoadipyl-CoA (R00829, EC 2.3.1.16, 2.3.1.174). Catalysed by acetyl-CoA acyltransferase: fadI, fadA; 3-oxo-5,6-didehydrosuberyl-CoA/3-oxoadipyl-CoA thiolase: BFV64_10715.

## Ubiquinone biosynthesis, O2-independent, prokaryotes, chorismate (+ polyprenyl-PP) => ubiquinol (module M00989, partly present)
1. Chorismate <=> 4-Hydroxybenzoate. Reaction R01302 (BFV64_01195), as in step 1 of module M00117.
2. 4-Hydroxybenzoate + all-trans-Polyprenyl diphosphate <=> 4-Hydroxy-3-polyprenylbenzoate. Reaction R05000 (BFV64_01200), as in step 2 of module M00117.
3. 4-Hydroxy-3-polyprenylbenzoate <=> 2-Polyprenylphenol. Reaction R04985 (BFV64_22425, BFV64_15840, BFV64_18440), as in step 3 of module M00117.
4. 2-Polyprenylphenol <=> 2-Polyprenyl-6-hydroxyphenol. 2-Polyprenylphenol + Prephenate + Acceptor <=> 2-Polyprenyl-6-hydroxyphenol + Phenylpyruvate + CO2 + Reduced acceptor (R13439, EC 1.97.1.15). Catalysed by 2-(all-trans-polyprenyl)phenol 6-hydroxylase (prephenate) UbiU: BFV64_20690; 2-(all-trans-polyprenyl)phenol 6-hydroxylase (prephenate) UbiV: BFV64_20695.
5. 2-Polyprenyl-6-hydroxyphenol <=> 2-Polyprenyl-6-methoxyphenol. Reaction R08769 (BFV64_15500), as in step 5 of module M00117.
6. 2-Polyprenyl-6-methoxyphenol <=> 2-Methoxy-6-all-trans-polyprenyl-1,4-benzoquinol. 2-Polyprenyl-6-methoxyphenol + Prephenate + Acceptor <=> 2-Methoxy-6-all-trans-polyprenyl-1,4-benzoquinol + Phenylpyruvate + CO2 + Reduced acceptor (R13440, EC 1.97.1.15). Catalysed by 2-(all-trans-polyprenyl)phenol 6-hydroxylase (prephenate) UbiU: BFV64_20690; 2-(all-trans-polyprenyl)phenol 6-hydroxylase (prephenate) UbiV: BFV64_20695.
7. 2-Methoxy-6-all-trans-polyprenyl-1,4-benzoquinol <=> 5-Methoxy-2-methyl-3-(all-trans-polyprenyl)benzene-1,4-diol. Reaction R09737 (BFV64_22465), as in step 7 of module M00117.
8. 5-Methoxy-2-methyl-3-(all-trans-polyprenyl)benzene-1,4-diol <=> 3-Demethylubiquinol. 5-Methoxy-2-methyl-3-(all-trans-polyprenyl)benzene-1,4-diol + Prephenate + Acceptor <=> 3-Demethylubiquinol + Phenylpyruvate + CO2 + Reduced acceptor (R13441, EC 1.97.1.15). Catalysed by 2-(all-trans-polyprenyl)phenol 6-hydroxylase (prephenate) UbiU: BFV64_20690; 2-(all-trans-polyprenyl)phenol 6-hydroxylase (prephenate) UbiV: BFV64_20695.
9. 3-Demethylubiquinol <=> Ubiquinol. Reaction R12657 (BFV64_15500), as in step 9 of module M00117.

## De novo pyrimidine biosynthesis, glutamine (+ PRPP) => UMP (module M00051, partly present)
1. L-Glutamine <=> Carbamoyl phosphate. 2 ATP + L-Glutamine + HCO3- + H2O <=> 2 ADP + Orthophosphate + L-Glutamate + Carbamoyl phosphate (R00575, EC 6.3.5.5). Catalysed by carbamoyl-phosphate synthase large subunit: BFV64_03150; carbamoyl-phosphate synthase small subunit: BFV64_03145.
2. Carbamoyl phosphate <=> N-Carbamoyl-L-aspartate. Carbamoyl phosphate + L-Aspartate <=> Orthophosphate + N-Carbamoyl-L-aspartate (R01397, EC 2.1.3.2). Catalysed by aspartate carbamoyltransferase catalytic subunit: BFV64_02215.
3. N-Carbamoyl-L-aspartate <=> (S)-Dihydroorotate. (S)-Dihydroorotate + H2O <=> N-Carbamoyl-L-aspartate (R01993, EC 3.5.2.3). Catalysed by dihydroorotase: BFV64_02110, BFV64_08365.
4. (S)-Dihydroorotate <=> Orotate. (S)-Dihydroorotate + Quinone <=> Orotate + Hydroquinone (R01868, EC 1.3.5.2). Catalysed by dihydroorotate dehydrogenase: BFV64_07725.
5. Orotate + 5-Phospho-alpha-D-ribose 1-diphosphate <=> Orotidine 5'-phosphate. Orotidine 5'-phosphate + Diphosphate <=> Orotate + 5-Phospho-alpha-D-ribose 1-diphosphate (R01870, EC 2.4.2.10). Catalysed by orotate phosphoribosyltransferase: BFV64_00415.
6. Orotidine 5'-phosphate <=> UMP. Orotidine 5'-phosphate <=> UMP + CO2 (R00965, EC 4.1.1.23). Catalysed by orotidine-5'-phosphate decarboxylase: BFV64_12385.

## NAD biosynthesis, aspartate => quinolinate => NAD (module M00115, partly present)
1. L-Aspartate <=> Iminoaspartate. L-Aspartate + Oxygen <=> Iminoaspartate + Hydrogen peroxide (R00481, EC 1.4.3.16). Catalysed by L-aspartate oxidase: BFV64_16970. Alternatively: L-Aspartate + NAD+ <=> Iminoaspartate + NADH + H+ (R07410, EC 1.4.1.21). Catalysed by aspartate dehydrogenase: BFV64_19155. Alternatively: L-Aspartate + NADP+ <=> Iminoaspartate + NADPH + H+ (R07407, EC 1.4.1.21). Catalysed by aspartate dehydrogenase: BFV64_19155.
2. Iminoaspartate <=> Quinolinate. Reaction R04292.
3. Quinolinate <=> Nicotinate D-ribonucleotide. Nicotinate D-ribonucleotide + Diphosphate + CO2 <=> Quinolinate + 5-Phospho-alpha-D-ribose 1-diphosphate (R03348, EC 2.4.2.19). Catalysed by nicotinate-nucleotide pyrophosphorylase (carboxylating): BFV64_03465.
